Membrane Metabolism in an organism or community that the file does not name
Subsystem of NT5023 (franciscozorrilla/melanie_screen_GEMs), a genome-scale metabolic model of an organism or community that the file does not name. It holds 9 reactions.
The model file names no subsystems; reactions are grouped by the subsystem or pathway that their identifiers have in BiGG, VMH, KEGG or MetaCyc, so a group may be only a fragment of its pathway.

1. FASm220
   3 H+ + (S)-Methylmalonyl-CoA + 2 NADPH + Arachidic acid → CO2 + CoA + H2O + 2 NADP+ + Methyl behenic acid  (cytosol)

2. FASm240
   3 H+ + (S)-Methylmalonyl-CoA + 2 NADPH + Methyl behenic acid → CO2 + CoA + H2O + 2 NADP+ + Dimethyl lignoceric acid  (cytosol)

3. FASm260
   3 H+ + (S)-Methylmalonyl-CoA + 2 NADPH + Dimethyl lignoceric acid → CO2 + CoA + H2O + 2 NADP+ + Tri-methyl hexacosanoate  (cytosol)

4. FASm280
   3 H+ + (S)-Methylmalonyl-CoA + 2 NADPH + Tri-methyl hexacosanoate → CO2 + CoA + H2O + 2 NADP+ + Tetra-methyl octacosanoate  (cytosol)

5. PDIMAS
   2 H+ + 2 Tetra-methyl octacosanoate + Phthiocerol A → 2 H2O + Phthiocerol dimycocerosate A (Mtb)  (cytosol)

6. PREPTHS
   14 H+ + 2 Malonyl-CoA + 2 (S)-Methylmalonyl-CoA + 10 NADPH + Eicosanoyl-ACP (n-C20:0) → 2 CO2 + 4 CoA + 5 H2O + 10 NADP+ + Phthiocerol precursor bound ACP  (cytosol)

7. PREPHACPH
   H2O + Phthiocerol precursor bound ACP → Acyl carrier protein + H+ + Phthiocerol precursor  (cytosol)

8. PHTHDLS
   H+ + Phthiocerol precursor → CO2 + Phthiodolone  (cytosol)

9. PHTHS
   S-Adenosyl-L-methionine + NADPH + Phthiodolone → S-Adenosyl-L-homocysteine + NADP+ + Phthiocerol A  (cytosol)